One subsystem of AGORA2 Escherichia coli BCE001 MS16, a genome-scale metabolic model of Escherichia coli BCE001 MS16, version 2.01: 12 reactions and 22 genes.

1. Alanyl Aminopeptidase (Cys-Gly), EC 3.4.11.1, 3.4.11.2, 3.4.11.23, 3.4.13.-, 3.4.13.18
   L-cysteinylglycine + H2O → L-cysteine + Glycine  (cytosol)
   Genes: (ECBCE001MS16_RS00245 or WP_001018194.1) or ECBCE001MS16_RS23560 or ECBCE001MS16_RS12740 or ECBCE001MS16_RS04675 or ECBCE001MS16_RS02305 or ECBCE001MS16_RS04140 or ECBCE001MS16_RS13400 or (ECBCE001MS16_RS04140 or ECBCE001MS16_RS23790)

2. Gamma-Glutamylcysteine Synthetase, EC 6.3.2.2
   ATP + L-cysteine + L-glutamate → ADP + gamma-L-Glutamyl-L-cysteine + H+ + phosphate  (cytosol)
   Genes: ECBCE001MS16_RS14100 or WP_000611802.1 or WP_001130622.1

3. Glutathione Synthetase, EC 6.3.2.3
   ATP + gamma-L-Glutamyl-L-cysteine + Glycine → ADP + Reduced glutathione + H+ + phosphate  (cytosol)
   Genes: ECBCE001MS16_RS15600 or WP_000593273.1

4. Glutathione: 15-HPETE oxidoreductase
   15(S)-HPETE(1-) + 2 Reduced glutathione ⇌ Oxidized glutathione + H2O + (15S)-15-Hydroxy-5,8,11-cis-13-trans-eicosatetraenoate  (cytosol)
   Genes: WP_001154187.1 or ECBCE001MS16_RS09040

5. glutathione disulfide reductase, EC 1.8.1.7
   2 Reduced glutathione + NADP+ ⇌ Oxidized glutathione + H+ + NADPH  (cytosol)
   Genes: ECBCE001MS16_RS19625

6. Glutathione Peroxidase, EC 1.11.1.9
   2 Reduced glutathione + Hydrogen peroxide → Oxidized glutathione + 2 H2O  (cytosol)
   Genes: (WP_001154187.1 or ECBCE001MS16_RS09040) or (WP_001154187.1 or ECBCE001MS16_RS09040)

7. Glutathione:poly(4-glutamyl-cysteinyl)glycine 4-glutamylcysteinyltransferase
   (gamma-Glutamylcysteine)n-glycine + Reduced glutathione ⇌ [Glu(-Cys)]n+1-Gly + Glycine  (cytosol)
   Genes: WP_000595074.1

8. 5-Oxoproline Amidohydrolase (ATP-Hydrolysing) (Ir), EC 3.5.2.9
   5-oxoprolinate + ATP + 2 H2O → ADP + L-glutamate + H+ + phosphate  (cytosol)
   Genes: ECBCE001MS16_RS15545 or WP_000105566.1

9. (5-Glutamyl)-peptide:amino-acid 5-glutamyltransferase, EC 2.3.2.2
   L-3-Cyanoalanine + L-glutamate + H+ ⇌ gamma-Glutamyl-beta-cyanoalanine + H2O  (cytosol)
   Genes: ECBCE001MS16_RS19200

10. (5-Glutamyl)-peptide:amino-acid 5-glutamyltransferase, EC 2.3.2.2
   L-3-Cyanoalanine + L-glutamate + 2 H+ → gamma-Glutamyl-3-aminopropiononitrile + CO2 + H2O  (cytosol)
   Genes: ECBCE001MS16_RS19200

11. Gamma-glutamyltransferase, EC 2.3.2.2
   L-cysteinylglycine + L-glutamate → Reduced glutathione + H2O  (cytosol)
   Genes: ECBCE001MS16_RS19200

12. trypanothione:hydroperoxide oxidoreductase
   N1,N8-Bis(glutathionyl)spermidine + Hydroperoxide ⇌ H2O + ROH + Trypanothione disulfide  (cytosol)
   Genes: WP_001068682.1

Genes: ECBCE001MS16_RS19200, ECBCE001MS16_RS00245, WP_001018194.1, ECBCE001MS16_RS23560, ECBCE001MS16_RS12740, ECBCE001MS16_RS04675, ECBCE001MS16_RS02305, ECBCE001MS16_RS04140, ECBCE001MS16_RS13400, ECBCE001MS16_RS23790, ECBCE001MS16_RS14100, WP_000611802.1, WP_001130622.1, WP_001154187.1, ECBCE001MS16_RS09040, ECBCE001MS16_RS19625, ECBCE001MS16_RS15600, WP_000593273.1, ECBCE001MS16_RS15545, WP_000105566.1, WP_000595074.1, WP_001068682.1

Subsystem: Glutathione metabolism